Mannose type O-glycan biosynthesis - Mycobacterium tuberculosis variant bovis BCG Korea 1168P
KEGG pathway mbk00515
Organism: Mycobacterium tuberculosis variant bovis BCG Korea 1168P (Prokaryotes > Bacteria > Actinomycetota > Mycobacterium)
Projected from a reference pathway through KEGG orthologs, so not all of it need apply to this organism.
Only part of this genome's gene assignments is listed here.
Class: Metabolism > Glycan biosynthesis and metabolism

Reactions
- Dolichyl phosphate D-mannose + [Protein]-L-serine => (Man)1 (Ser/Thr)1. Dolichyl phosphate D-mannose + [Protein]-L-serine <=> Dolichyl phosphate + G13027 (R07620, EC 2.4.1.109). Catalysed by dolichyl-phosphate-mannose-protein mannosyltransferase: K60_010740.
